One subsystem of Test_Vnatri (27410/group-assignment-2021-Group-69420-lycopene-production-in-S.cerevisiae), a genome-scale metabolic model of an organism or community that the file does not name: 47 reactions and 43 genes.
The model file names no subsystems; reactions are grouped by the subsystem or pathway that their identifiers have in BiGG, VMH, KEGG or MetaCyc, so a group may be only a fragment of its pathway.

1. Acetylornithine deacetylase, EC 3.5.1.16
   N2-Acetyl-L-ornithine + H2O => Acetate + Ornithine  (cytosol)
   Genes: WP_014233160.1 or WP_020333467.1

2. Ornithine carbamoyltransferase, EC 2.1.3.3
   Carbamoyl phosphate + Ornithine <=> L-Citrulline + H+ + Phosphate  (cytosol)
   Genes: WP_020334483.1

3. Argininosuccinate synthase, EC 6.3.4.5
   L-Aspartate + ATP + L-Citrulline => AMP + N(omega)-(L-Arginino)succinate + H+ + Diphosphate  (cytosol)
   Genes: WP_014233156.1 or WP_014233157.1

4. Argininosuccinate lyase, EC 4.3.2.1
   N(omega)-(L-Arginino)succinate <=> L-Arginine + Fumarate  (cytosol)
   Genes: WP_014233156.1

5. Arginine decarboxylase, EC 4.1.1.19
   L-Arginine + H+ => Agmatine + CO2  (cytosol)
   Genes: WP_024373026.1

6. Agmatinase, EC 3.5.3.11
   Agmatine + H2O => Putrescine + Urea  (cytosol)
   Genes: WP_014233532.1 or WP_020333152.1

7. Putrescine Transaminase, EC 2.6.1.82
   2-Oxoglutarate + Putrescine => 4-Aminobutanal + L-Glutamate  (cytosol)
   Genes: WP_024373021.1

8. Aminobutyraldehyde dehydrogenase, EC 1.2.1.3
   4-Aminobutanal + H2O + NAD+ => 4-Aminobutanoate + 2 H+ + NADH  (cytosol)
   Genes: WP_020335441.1

9. 4-aminobutyrate transaminase, EC 2.6.1.19
   4-Aminobutanoate + 2-Oxoglutarate => L-Glutamate + Succinic semialdehyde  (cytosol)
   Genes: WP_020335347.1 or WP_020336394.1 or WP_024373021.1

10. N-acetylglutamate synthase, EC 2.3.1.1
   Acetyl-CoA + L-Glutamate => N-Acetyl-L-glutamate + CoA + H+  (cytosol)
   Genes: WP_014232813.1

11. Acetylglutamate kinase, EC 2.7.2.8
   N-Acetyl-L-glutamate + ATP => N-Acetyl-L-glutamyl 5-phosphate + ADP  (cytosol)
   Genes: WP_014233158.1

12. N-acetyl-g-glutamyl-phosphate reductase, EC 1.2.1.38
   N-Acetyl-L-glutamate 5-semialdehyde + NADP+ + Phosphate <=> N-Acetyl-L-glutamyl 5-phosphate + H+ + NADPH  (cytosol)
   Genes: WP_020334620.1

13. Acetylornithine transaminase, EC 2.6.1.11
   N2-Acetyl-L-ornithine + 2-Oxoglutarate <=> N-Acetyl-L-glutamate 5-semialdehyde + L-Glutamate  (cytosol)
   Genes: WP_014233192.1 or WP_024373021.1

14. N-acetylornithine deacetylase
   N-Acetyl-L-glutamate 5-semialdehyde + H2O => Acetate + L-Glutamate 5-semialdehyde  (cytosol)
   Genes: WP_014233160.1 or WP_020333467.1

15. L-glutamate 5-semialdehyde dehydratase (spontaneous)
   L-Glutamate 5-semialdehyde => 1-Pyrroline-5-carboxylate + H+ + H2O  (cytosol)
   Genes: none (spontaneous)

16. 1-pyrroline-5-carboxylate dehydrogenase, EC 1.5.1.12
   1-Pyrroline-5-carboxylate + 2 H2O + NAD+ => L-Glutamate + H+ + NADH  (cytosol)
   Genes: WP_020335027.1 or WP_024372956.1

17. Glutamate 5-kinase, EC 2.7.2.11
   ATP + L-Glutamate => ADP + L-Glutamate 5-phosphate  (cytosol)
   Genes: WP_014231006.1

18. Glutamate-5-semialdehyde dehydrogenase, EC 1.2.1.41
   L-Glutamate 5-phosphate + H+ + NADPH => L-Glutamate 5-semialdehyde + NADP+ + Phosphate  (cytosol)
   Genes: WP_020333697.1

19. 2-keto-4-methylthiobutyrate transamination, EC 2.6.1.5, 2.6.1.57
   L-Glutamate + 2-keto-4-methylthiobutyrate => 2-Oxoglutarate + L-Methionine  (cytosol)
   Genes: WP_014230455.1 or WP_024372863.1

20. Succinylornithine transaminase, EC 2.6.1.81
   2-Oxoglutarate + N2-Succinyl-L-ornithine => L-Glutamate + N2-Succinyl-L-glutamate 5-semialdehyde  (cytosol)
   Genes: WP_014233192.1

21. Succinylglutamic semialdehyde dehydrogenase, EC 1.2.1.71
   H2O + NAD+ + N2-Succinyl-L-glutamate 5-semialdehyde => 2 H+ + NADH + N2-Succinyl-L-glutamate  (cytosol)
   Genes: WP_020336178.1

22. Succinylglutamate desuccinylase, EC 3.5.1.96
   H2O + N2-Succinyl-L-glutamate => L-Glutamate + Succinate  (cytosol)
   Genes: WP_014231645.1

23. Pyrroline-5-carboxylate reductase, EC 1.5.1.2
   1-Pyrroline-5-carboxylate + 2 H+ + NADPH => NADP+ + L-Proline  (cytosol)
   Genes: WP_020333888.1 or WP_020334000.1

24. Proline dehydrogenase, EC 1.5.99.8
   FAD + L-Proline => 1-Pyrroline-5-carboxylate + FADH2 + H+  (cytosol)
   Genes: WP_020335027.1 or WP_024372956.1

25. Pyrroline-5-carboxylate reductase(nadh), EC 1.5.99.8
   1-Pyrroline-5-carboxylate + 2 H+ + NADH => NAD+ + L-Proline  (cytosol)
   Genes: WP_020333888.1

26. Succinate-semialdehyde dehydrogenase (NAD), EC 1.2.1.24
   H2O + NAD+ + Succinic semialdehyde => 2 H+ + NADH + Succinate  (cytosol)
   Genes: WP_014233917.1 or WP_020335229.1

27. Succinate-semialdehyde dehydrogenase (NADP), EC 1.2.1.79
   H2O + NADP+ + Succinic semialdehyde => 2 H+ + NADPH + Succinate  (cytosol)
   Genes: WP_020335229.1 or WP_020336395.1

28. Spermidine synthase, EC 2.5.1.16
   S-Adenosylmethioninamine + Putrescine => 5-Methylthioadenosine + H+ + Spermidine  (cytosol)

29. Methylthioadenosine nucleosidase, EC 3.2.2.9
   5-Methylthioadenosine + H2O => 5-Methylthio-D-ribose + Adenine  (cytosol)
   Genes: WP_014230819.1

30. 5-methylthioribose kinase, EC 2.7.1.100
   5-Methylthio-D-ribose + ATP => ADP + H+ + 5-Methylthio-5-deoxy-D-ribose 1-phosphate  (cytosol)

31. 5-methylthioribose-1-phosphate isomerase, EC 5.3.1.23
   5-Methylthio-5-deoxy-D-ribose 1-phosphate <=> 5-Methylthio-5-deoxy-D-ribulose 1-phosphate  (cytosol)

32. 5-Methylthio-5-deoxy-D-ribulose 1-phosphate dehydratase, EC 4.2.1.109
   5-Methylthio-5-deoxy-D-ribulose 1-phosphate => H2O + 2,3-diketo-5-methylthio-1-phosphopentane  (cytosol)

33. 2,3-diketo-5-methylthio-1-phosphopentane degradation reaction
   3 H2O + 2 NAD+ + 2,3-diketo-5-methylthio-1-phosphopentane => Formate + 4 H+ + 2 NADH + Phosphate + 2-keto-4-methylthiobutyrate  (cytosol)

34. Glutathionylspermidine synthetase, EC 6.3.1.8, 6.3.1.9
   ATP + Reduced glutathione + Spermidine => ADP + Glutathionylspermidine + H+ + Phosphate  (cytosol)
   Genes: WP_020332899.1

35. Glutathionylspermidine amidase, EC 3.5.1.-, 3.5.1.78
   Glutathionylspermidine + H2O => Reduced glutathione + Spermidine  (cytosol)
   Genes: WP_020332899.1

36. L Arginine pyruvate transaminase, EC 2.6.1.84
   L-Arginine + Pyruvate <=> L-Alanine + 2-Oxoarginine  (cytosol)
   Genes: WP_031334744.1

37. Oxoarginine decarboxylase, EC 4.1.1.75
   H+ + 2-Oxoarginine => CO2 + 4-Guanidinobutanal  (cytosol)

38. 4 Guanidinobutanoate, EC 1.2.1.54
   H2O + NAD+ + 4-Guanidinobutanal => 2 H+ + NADH + 4 Guanidinobutanoate  (cytosol)
   Genes: WP_020332833.1

39. 4-Guanidinobutanoate amidinohydrolase, EC 3.5.3.7
   H2O + 4 Guanidinobutanoate => 4-Aminobutanoate + Urea  (cytosol)

40. Arginine succinyltransferase, EC 2.3.1.109
   L-Arginine + Succinyl-CoA => CoA + H+ + N2-Succinyl-L-arginine  (cytosol)
   Genes: WP_014233191.1

41. Succinylarginine dihydrolase, EC 3.5.3.23
   2 H+ + 2 H2O + N2-Succinyl-L-arginine => CO2 + 2 Ammonium + N2-Succinyl-L-ornithine  (cytosol)

42. Ornithine cyclodeaminase, EC 4.3.1.12
   Ornithine => Ammonium + L-Proline  (cytosol)
   Genes: WP_014235037.1 or WP_024372791.1

43. Ornithine Decarboxylase, EC 4.1.1.17
   H+ + Ornithine => CO2 + Putrescine  (cytosol)
   Genes: WP_020333507.1

44. Adenosylmethionine decarboxylase, EC 4.1.1.50
   S-Adenosyl-L-methionine + H+ => S-Adenosylmethioninamine + CO2  (cytosol)

45. Aminopeptidase (pro-gly)
   H2O + L-Prolinylglycine => Glycine + L-Proline  (cytosol)
   Genes: WP_014230936.1 or WP_020333304.1 or WP_020333696.1 or WP_020334476.1

46. Arginine decarboxylase, EC 4.1.1.19
   L-Arginine + H+ => Agmatine + CO2  (periplasm)
   Genes: WP_024373026.1

47. Carbamoyl-phosphate synthase (glutamine-hydrolysing), EC 6.3.5.5
   2 ATP + L-Glutamine + H2O + Bicarbonate => 2 ADP + Carbamoyl phosphate + L-Glutamate + 2 H+ + Phosphate  (cytosol)
   Genes: WP_014230812.1 or WP_014230813.1 or (WP_014230812.1 and WP_014230813.1)

Subsystem: Arginine and proline metabolism